KBase model GCF_000212695.1: Pentose phosphate pathway
Organism: Cellulomonas fimi ATCC 484
15 reactions and 16 genes.
The model file names no subsystems; reactions are grouped by the subsystem or pathway that their identifiers have in BiGG, VMH, KEGG or MetaCyc, so a group may be only a fragment of its pathway.

reaction | equation | compartment | EC | gene rule | PMID
rxn00772_c0: ATP:D-ribose 5-phosphotransferase | ATP + D-Ribose <-> ADP + H+ + ribose-5-phosphate | cytosol | 2.7.1.15 | CELF_RS11710 | -
rxn00777_c0: D-ribose-5-phosphate aldose-ketose-isomerase | ribose-5-phosphate <-> D-Ribulose5-phosphate | cytosol | 5.3.1.6 | CELF_RS07060 | -
rxn01116_c0: D-Ribulose-5-phosphate 3-epimerase | D-Ribulose5-phosphate <-> D-Xylulose5-phosphate | cytosol | 5.1.3.1 | CELF_RS09935 | -
rxn01187_c0: D-Xylulose 5-phosphate D-glyceraldehyde-3-phosphate-lyase (adding phosphate; acetyl-phosphate-forming) | Phosphate + D-Xylulose5-phosphate -> H2O + Glyceraldehyde3-phosphate + Acetylphosphate | cytosol | 4.1.2.22, 4.1.2.9 | CELF_RS05475 | -
rxn03884_c0: 2-dehydro-3-deoxy-D-gluconate-6-phosphate D-glyceraldehyde-3-phosphate-lyase | 2-Keto-3-deoxy-6-phosphogluconate <-> Pyruvate + Glyceraldehyde3-phosphate | cytosol | 4.1.2.-, 4.1.2.14 | CELF_RS16615 | -
rxn01333_c0: sedoheptulose-7-phosphate:D-glyceraldehyde-3-phosphate glyceronetransferase | Glyceraldehyde3-phosphate + Sedoheptulose7-phosphate <-> D-fructose-6-phosphate + D-Erythrose4-phosphate | cytosol | 2.2.1.2 | CELF_RS09465 | -
rxn00784_c0: 2-deoxy-D-ribose-5-phosphate acetaldehyde-lyase (D-glyceraldehyde-3-phosphate-forming) | deoxyribose-5-phosphate <-> Acetaldehyde + Glyceraldehyde3-phosphate | cytosol | 4.1.2.4 | CELF_RS14415 | -
rxn01200_c0: Sedoheptulose-7-phosphate:D-glyceraldehyde-3-phosphate glycolaldehyde transferase | Glyceraldehyde3-phosphate + Sedoheptulose7-phosphate <-> ribose-5-phosphate + D-Xylulose5-phosphate | cytosol | 2.2.1.1 | CELF_RS09470 | -
rxn00770_c0: ATP:D-ribose-5-phosphate diphosphotransferase | ATP + ribose-5-phosphate <-> AMP + H+ + PRPP | cytosol | 2.7.6.1 | CELF_RS15400 | -
rxn01123_c0: ATP:2-dehydro-3-deoxy-D-gluconate 6-phosphotransferase | ATP + 2-keto-3-deoxygluconate <-> ADP + H+ + 2-Keto-3-deoxy-6-phosphogluconate | cytosol | 2.7.1.178, 2.7.1.45 | CELF_RS16610 | -
rxn01987_c0: Deoxyribokinase | ADP + H+ + deoxyribose-5-phosphate <-> ATP + Thyminose | cytosol | 2.7.1.15 | CELF_RS11710 | -
rxn01275_c0: ATP:D-Gluconate 6-phosphotransferase | ATP + GLCN <-> ADP + H+ + 6-Phospho-D-gluconate | cytosol | 2.7.1.12 | CELF_RS18290 | -
rxn01115_c0: 6-Phospho-D-gluconate:NADP+ 2-oxidoreductase (decarboxylating) | NADP + 6-Phospho-D-gluconate -> NADPH + CO2 + D-Ribulose5-phosphate | cytosol | 1.1.1.351, 1.1.1.44 | CELF_RS10725 and CELF_RS00015 | -
rxn01975_c0: beta-D-Glucose-6-phosphate:NADP+ 1-oxoreductase | NADP + beta-D-Glucose 6-phosphate <-> NADPH + H+ + 6-phospho-D-glucono-1-5-lactone | cytosol | 1.1.1.49 | CELF_RS09460 and CELF_RS17815 | -
rxn01476_c0: 6-Phospho-D-glucono-1,5-lactone lactonohydrolase | H2O + 6-phospho-D-glucono-1-5-lactone -> H+ + 6-Phospho-D-gluconate | cytosol | 3.1.1.31 | CELF_RS09450 | -

Genes: CELF_RS16615, CELF_RS07060, CELF_RS11710, CELF_RS16610, CELF_RS09935, CELF_RS09450, CELF_RS09465, CELF_RS14415, CELF_RS15400, CELF_RS10725, CELF_RS00015, CELF_RS05475, CELF_RS09470, CELF_RS18290, CELF_RS09460, CELF_RS17815